1496.3081.PATRIC.KEGGprot.bhi (csbl/cdifficile_diet_interactions): genome-scale metabolic model of an organism or community that the file does not name
File 1496.3081.PATRIC.KEGGprot.bhi.sbml in the GitHub repository csbl/cdifficile_diet_interactions.

The model has 1085 reactions, 1172 metabolites and 1172 genes. Metabolites by compartment: cytosol 1125, extracellular 47.
The model file names no subsystems; reactions are grouped by the subsystem or pathway that their identifiers have in BiGG, VMH, KEGG or MetaCyc, so a group may be only a fragment of its pathway.

Subsystems (reactions, genes):
- Reactions with no subsystem: 106, 179
- Purine metabolism: 72, 86
- Pyrimidine metabolism: 61, 57
- Exchange and demand reactions: 48, 0
- Transport: 41, 0
- Porphyrin and chlorophyll metabolism: 39, 47
- Glycolysis / Gluconeogenesis: 28, 61
- Cysteine and methionine metabolism: 26, 37
- Arginine and proline metabolism: 23, 48
- Fatty acid biosynthesis: 22, 16
- Glycine, serine and threonine metabolism: 21, 33
- Alanine, aspartate and glutamate metabolism: 21, 38
- Fructose and mannose metabolism: 19, 72
- Phenylalanine, tyrosine and tryptophan biosynthesis: 18, 22
- Amino sugar and nucleotide sugar metabolism: 17, 22
- Pentose phosphate pathway: 16, 31
- Ubiquinone and other terpenoid-quinone biosynthesis: 15, 27
- One carbon pool by folate: 15, 9
- Terpenoid backbone biosynthesis: 15, 14
- Nicotinate and nicotinamide metabolism: 15, 16
- Starch and sucrose metabolism: 15, 30
- Methane metabolism: 14, 28
- Valine, leucine and isoleucine biosynthesis: 14, 9
- Histidine metabolism: 13, 20
- Galactose metabolism: 13, 37
- Pantothenate and CoA biosynthesis: 13, 12
- Glycerophospholipid metabolism: 12, 19
- Lysine biosynthesis: 12, 34
- Folate biosynthesis: 12, 18
- Phenylalanine metabolism: 11, 32
- Riboflavin metabolism: 10, 15
- Tryptophan metabolism: 10, 11
- Vitamin B6 metabolism: 10, 5
- Thiamine metabolism: 9, 16
- Pyruvate metabolism: 9, 23
- Glycerolipid metabolism: 8, 14
- Glyoxylate and dicarboxylate metabolism: 8, 19
- Peptidoglycan biosynthesis: 8, 9
- Propanoate metabolism: 8, 13
- Drug metabolism - other enzymes: 8, 13
- Fatty Acid Degradation: 8, 17
- Pentose and glucuronate interconversions: 8, 16
- Selenocompound metabolism: 8, 26
- Glutathione metabolism: 8, 8
- Chlorocyclohexane and chlorobenzene degradation: 7, 3
- Toluene degradation: 7, 3
- Butanoate metabolism: 7, 16
- Chloroalkane and chloroalkene degradation: 7, 11
- Nitrogen metabolism: 7, 20
- Streptomycin biosynthesis: 6, 15
- Valine, leucine and isoleucine degradation: 6, 3
- Glucosinolate biosynthesis: 6, 1
- Ascorbate and aldarate metabolism: 5, 13
- Citrate cycle (TCA cycle): 5, 6
- Tyrosine metabolism: 5, 7
- Cyanoamino acid metabolism: 5, 4
- Lysine degradation: 4, 4
- Sulfur metabolism: 4, 6
- Lipopolysaccharide biosynthesis: 4, 4
- Aminobenzoate degradation: 4, 8
- D-Arginine and D-ornithine metabolism: 4, 4
- Monoterpenoid biosynthesis: 4, 1
- beta-Alanine metabolism: 4, 4
- Phenylpropanoid biosynthesis: 4, 3
- D-Glutamine and D-glutamate metabolism: 4, 5
- Fluorobenzoate degradation: 3, 2
- D-Alanine metabolism: 3, 5
- fatty acid beta-oxidation II (peroxisome): 3, 6
- Benzoate degradation: 3, 8
- Biotin metabolism: 3, 4
- Drug metabolism - cytochrome P450: 3, 2
- Limonene and pinene degradation: 3, 4
- Taurine and hypotaurine metabolism: 3, 5
- Lipoic acid metabolism: 3, 4
- Fatty acid elongation: 2, 4
- Carbon fixation in photosynthetic organisms: 2, 8
- Inositol phosphate metabolism: 2, 3
- molybdenum cofactor biosynthesis: 2, 7
- Butirosin and neomycin biosynthesis: 2, 5
- Naphthalene degradation: 2, 5
- Caprolactam degradation: 2, 3
- Styrene degradation: 2, 5
- Synthesis and degradation of ketone bodies: 2, 1
- Phosphonate and phosphinate metabolism: 2, 2
- Carbon fixation pathways in prokaryotes: 2, 2
- Arachidonic acid metabolism: 2, 1
- Sphingolipid metabolism: 2, 2
- enterobacterial common antigen biosynthesis: 1, 1
- cyanate degradation: 1, 2
- nylon-6 oligomer degradation: 1, 1
- Aminoacyl-tRNA biosynthesis: 1, 1
- citrate lyase activation: 1, 1
- Biosynthesis of ansamycins: 1, 6
- Tropane, piperidine and pyridine alkaloid biosynthesis: 1, 2
- S-methyl-5'-thioadenosine degradation III: 1, 5
- Carotenoid biosynthesis: 1, 1
- Metabolism of xenobiotics by cytochrome P450: 1, 2
- Retinol metabolism: 1, 2
- trehalose degradation I (low osmolarity): 1, 6
- Biosynthesis of unsaturated fatty acids: 1, 5
- Glycosphingolipid biosynthesis - ganglio series: 1, 1
- glycerol degradation V: 1, 3
- Steroid degradation: 1, 1
- Biosynthesis of vancomycin group antibiotics: 1, 2
- pyruvate fermentation to acetate and lactate I: 1, 5
- superpathway of cytosolic glycolysis (plants), pyruvate dehydrogenase and TCA cycle: 1, 2
- N-Glycan biosynthesis: 1, 2
- Biosynthesis of 12-, 14- and 16-membered macrolides: 1, 1
- acetyl-CoA fermentation to butanoate II: 1, 1
- Steroid hormone biosynthesis: 1, 1
- superpathway of (Kdo)2-lipid A biosynthesis: 1, 1
- mevalonate pathway II (archaea): 1, 0
- L-lysine biosynthesis I: 1, 0
- assimilatory sulfate reduction II: 1, 0
- ATP biosynthesis: 1, 0
- rubber biosynthesis: 1, 0
- iron reduction and absorption: 1, 0
- poly(ribitol phosphate) wall teichoic acid biosynthesis I (B. subtilis): 1, 0
- oleoresin monoterpene volatiles biosynthesis: 1, 0
- nitrate reduction I (denitrification): 1, 0
- nitrogen fixation I (ferredoxin): 1, 0
- 4-aminophenol degradation: 1, 0
- L-methionine biosynthesis IV (archaea): 1, 0

Biomass reaction Biomass Reaction: 0.4 Protein biosynthesis + 0.15 RNA transcription + 0.05 DNA replication + 0.05 Lipid + 0.2 Cell Wall polymer + 0.2 Cofactor Pool + 20 H2O + 20 ATP => Biomass + 20 ADP + 20 Phosphate